AGORA2 Escherichia coli DEC8D: Propanoate metabolism
Organism: Escherichia coli DEC8D
16 reactions and 28 genes.

- 2-Hydroxybutyrate + NAD+ <=> 2-Oxobutanoate + H+ + NADH in the cytosol. 2-Hydroxybutyrate:NAD+ Oxidoreductase (EC 1.1.1.27), encoded by ECDEC8D_RS03950. Rhea 36374; KEGG R01000; MetaNetX MNXR94796.
- 2-Oxobutanoate + CoA => Formate + Propanoyl-CoA in the cytosol. 2-Oxobutanoate formate lyase (EC 2.3.1.54), encoded by (ECDEC8D_RS06370 or ECDEC8D_RS19455) or ECDEC8D_RS06370. MetaNetX MNXR3938.
- H2O + Oxaloacetate + Propanoyl-CoA => 2-methylcitrate(3-) + CoA + H+ in the cytosol. 2-Methylcitrate Synthase (EC 2.3.3.5), encoded by (ECDEC8D_RS22720 or WP_001285925.1) or ECDEC8D_RS02245. Rhea 23783; KEGG R00931; MetaNetX MNXR101417.
- 2-methylcitrate(3-) => (Z)-but-2-ene-1,2,3-tricarboxylate + H2O in the cytosol. 2-methylcitrate dehydratase (EC 4.2.1.79), encoded by WP_001275861.1 or ECDEC8D_RS22715. MetaNetX MNXR33677.
- (Z)-but-2-ene-1,2,3-tricarboxylate + H2O => (2S,3R)-3-hydroxybutane-1,2,3-tricarboxylate in the cytosol. 2-methylisocitrate dehydratase (EC 4.2.1.99), no gene assigned.
- (2S,3R)-3-hydroxybutane-1,2,3-tricarboxylate <=> Pyruvate + Succinate in the cytosol. methylisocitrate lyase (EC 4.1.3.30), encoded by ECDEC8D_RS22725 or WP_000052197.1. MetaNetX MNXR3442.
- Malonyl-CoA + Pyruvate <=> Acetyl-CoA + Oxaloacetate in the cytosol. Malonyl CoA pyruvate carboxytransferase, encoded by ECDEC8D_RS00710. MetaNetX MNXR14578.
- (S)-methylmalonyl-CoA(5-) + Pyruvate <=> Oxaloacetate + Propanoyl-CoA in the cytosol. S 2 Methyl 3 oxopropanoyl CoA pyruvate carboxyltransferase, encoded by ECDEC8D_RS00710. MetaNetX MNXR84576.
- phosphate + Propanoyl-CoA => CoA + Propanoyl phosphate in the cytosol. Phosphate acetyltransferase (EC 2.3.1.8), encoded by ECDEC8D_RS11455 or WP_000086722.1. MetaNetX MNXR4501.
- ADP + Propanoyl phosphate <=> ATP + Propionate in the cytosol. Propionate kinase (EC 2.7.2.1), encoded by (ECDEC8D_RS06365 or ECDEC8D_RS11460 or WP_000095707.1) or (WP_001297162.1 or ECDEC8D_RS06365) or (WP_001297162.1 or ECDEC8D_RS06365). MetaNetX MNXR4375.
- ATP + CoA + Propionate => ADP + phosphate + Propanoyl-CoA in the cytosol. Acetate Coenzyme A Ligase (ADP-Forming) (EC 6.2.1.13), encoded by (WP_000078239.1 or ECDEC8D_RS01910) and ECDEC8D_RS22710. MetaNetX MNXR95221.
- ATP + CoA + Propionate => AMP + Propanoyl-CoA + Diphosphate in the cytosol. Acetyl Coenzyme A Synthase (Propionate) (EC 6.2.1.17), encoded by ECDEC8D_RS22710. MetaNetX MNXR95222.
- 3-hydroxypropionate + NAD+ <=> H+ + 3-oxopropanoate + NADH in the cytosol. 3-Hydroxypropionate Dehydrogenase (EC 1.1.1.59), encoded by ECDEC8D_RS21520. MetaNetX MNXR161.
- CoA + 3-oxopropanoate + NADP+ <=> H+ + Malonyl-CoA + NADPH in the cytosol. 3-Oxopropanoate:NADP+ oxidoreductase (decarboxylating, CoA-acetylating), encoded by WP_000799956.1 or ECDEC8D_RS04835 or WP_001289165.1. MetaNetX MNXR8994.
- Acetoacetate + ATP + CoA => Acetoacetyl-CoA + AMP + Diphosphate in the cytosol. Acetoacetyl Coenzyme A:Acetate Coa-Transferase (EC 6.2.1.16), encoded by unknown gene and (ECDEC8D_RS14390 or WP_001295492.1). Rhea 16120; KEGG R01357; MetaNetX MNXR95136.
- Succinyl-CoA <=> (R)-methylmalonyl-CoA(5-) in the cytosol. Methylmalonyl-CoA mutase (EC 5.4.99.2), encoded by WP_000073248.1 or ECDEC8D_RS07685. MetaNetX MNXR3604.

Genes: ECDEC8D_RS03950, ECDEC8D_RS21520, ECDEC8D_RS14390, WP_001295492.1, WP_000078239.1, ECDEC8D_RS01910, ECDEC8D_RS22710, ECDEC8D_RS00710, WP_001275861.1, ECDEC8D_RS22715, ECDEC8D_RS22725, WP_000052197.1, ECDEC8D_RS22720, WP_001285925.1, ECDEC8D_RS02245, WP_000073248.1, ECDEC8D_RS07685, WP_000799956.1, ECDEC8D_RS04835, WP_001289165.1, ECDEC8D_RS06370, ECDEC8D_RS19455, ECDEC8D_RS06365, ECDEC8D_RS11460, WP_000095707.1, WP_001297162.1, ECDEC8D_RS11455, WP_000086722.1